One subsystem of AGORA2 Salmonella enterica subsp enterica serovar Agona str 51 E 09, a genome-scale metabolic model of Salmonella enterica subsp enterica serovar Agona str 51 E 09, version 2.01: 3 reactions and 2 genes.

reaction | equation | compartment | EC | gene rule | PMID
3-Hydroxy-OPC4-CoA :NAD+ Oxidoreductase | 3-Hydroxy-OPC4-CoA + Nicotinamide adenine dinucleotide <=> 3-Oxo-OPC4-CoA + proton + Nicotinamide adenine dinucleotide - reduced | cytosol | - | SA51_RS10755 or SA51_RS25650 | -
3-Hydroxy-OPC6-CoA:NAD+ Oxidoreductase | 3-Hydroxy-OPC6-CoA + Nicotinamide adenine dinucleotide <=> 3-Oxo-OPC6-CoA + proton + Nicotinamide adenine dinucleotide - reduced | cytosol | - | SA51_RS10755 or SA51_RS25650 | -
3-Hydroxy-OPC8-CoA:NAD+ Oxidoreductase | 3-Hydroxy-OPC8-CoA + Nicotinamide adenine dinucleotide <=> 3-Oxo-OPC8-CoA + proton + Nicotinamide adenine dinucleotide - reduced | cytosol | - | SA51_RS25650 or SA51_RS10755 | -

Subsystem: Fatty acid biosynthesis